A KEGG organism pathway
Organism: Streptococcus pneumoniae gamPNI0373 (virulent serotype 1) (Prokaryotes > Bacteria > Bacilli > Streptococcus)
Projected from a reference pathway through KEGG orthologs, so not all of it need apply to this organism.

## Reaction sequence 1
(1) Pyruvate => (S)-2-Acetolactate. (S)-2-Acetolactate + CO2 <=> 2 Pyruvate (R00226, EC 2.2.1.6). Catalysed by acetolactate synthase I/II/III large subunit: ilvB (HMPREF1038_00486); acetolactate synthase I/III small subunit: ilvH (HMPREF1038_00487).
(2) (S)-2-Acetolactate <=> 3-Hydroxy-3-methyl-2-oxobutanoic acid (R05071, EC 1.1.1.86). Catalysed by ketol-acid reductoisomerase: ilvC (HMPREF1038_00488).
(3) 3-Hydroxy-3-methyl-2-oxobutanoic acid => (R)-2,3-Dihydroxy-3-methylbutanoate. (R)-2,3-Dihydroxy-3-methylbutanoate + NADP+ <=> 3-Hydroxy-3-methyl-2-oxobutanoic acid + NADPH + H+ (R04440, EC 1.1.1.86). Catalysed by ketol-acid reductoisomerase: ilvC.
Alternative to steps 2-3: (S)-2-Acetolactate => (R)-2,3-Dihydroxy-3-methylbutanoate. (R)-2,3-Dihydroxy-3-methylbutanoate + NADP+ <=> (S)-2-Acetolactate + NADPH + H+ (R04439, EC 1.1.1.86). Catalysed by ketol-acid reductoisomerase: ilvC.
(4) (R)-2,3-Dihydroxy-3-methylbutanoate => 3-Methyl-2-oxobutanoic acid. (R)-2,3-Dihydroxy-3-methylbutanoate <=> 3-Methyl-2-oxobutanoic acid + H2O (R04441, EC 4.2.1.9). Catalysed by dihydroxy-acid dehydratase: ilvD (HMPREF1038_02142).
(5) 3-Methyl-2-oxobutanoic acid <=> L-Valine. L-Valine + 2-Oxoglutarate <=> 3-Methyl-2-oxobutanoic acid + L-Glutamate (R01214, EC 2.6.1.42). Catalysed by branched-chain amino acid aminotransferase: ilvE (HMPREF1038_00867).
(6) New starting compound: 2-Oxobutanoate => (S)-2-Aceto-2-hydroxybutanoate. Pyruvate + 2-Oxobutanoate <=> (S)-2-Aceto-2-hydroxybutanoate + CO2 (R08648, EC 2.2.1.6). Catalysed by acetolactate synthase I/II/III large subunit: ilvB; acetolactate synthase I/III small subunit: ilvH.
(7) (S)-2-Aceto-2-hydroxybutanoate <=> (R)-3-Hydroxy-3-methyl-2-oxopentanoate (R05069, EC 1.1.1.86). Catalysed by ketol-acid reductoisomerase: ilvC.
(8) (R)-3-Hydroxy-3-methyl-2-oxopentanoate => (R)-2,3-Dihydroxy-3-methylpentanoate. (R)-2,3-Dihydroxy-3-methylpentanoate + NADP+ <=> (R)-3-Hydroxy-3-methyl-2-oxopentanoate + NADPH + H+ (R05068, EC 1.1.1.86). Catalysed by ketol-acid reductoisomerase: ilvC.
(9) (R)-2,3-Dihydroxy-3-methylpentanoate => (S)-3-Methyl-2-oxopentanoic acid. (R)-2,3-Dihydroxy-3-methylpentanoate <=> (S)-3-Methyl-2-oxopentanoic acid + H2O (R05070, EC 4.2.1.9). Catalysed by dihydroxy-acid dehydratase: ilvD.
(10) (S)-3-Methyl-2-oxopentanoic acid <=> L-Isoleucine. L-Isoleucine + 2-Oxoglutarate <=> (S)-3-Methyl-2-oxopentanoic acid + L-Glutamate (R02199, EC 2.6.1.42). Catalysed by branched-chain amino acid aminotransferase: ilvE.

## Reaction sequence 2 (genes listed for only part of it)
(1) L-Aspartate => 4-Phospho-L-aspartate. ATP + L-Aspartate <=> ADP + 4-Phospho-L-aspartate (R00480, EC 2.7.2.4). Catalysed by aspartate kinase: lysC (HMPREF1038_00457).
(2) 4-Phospho-L-aspartate => L-Aspartate 4-semialdehyde. L-Aspartate 4-semialdehyde + Orthophosphate + NADP+ <=> 4-Phospho-L-aspartate + NADPH + H+ (R02291, EC 1.2.1.11). Catalysed by aspartate-semialdehyde dehydrogenase: asd (HMPREF1038_01171).
(3) L-Aspartate 4-semialdehyde => L-Homoserine. L-Homoserine + NAD+ <=> L-Aspartate 4-semialdehyde + NADH + H+ (R01773, EC 1.1.1.3). Catalysed by homoserine dehydrogenase: hom (HMPREF1038_01349). Alternatively: L-Homoserine + NADP+ <=> L-Aspartate 4-semialdehyde + NADPH + H+ (R01775, EC 1.1.1.3). Catalysed by homoserine dehydrogenase: hom.
(4) L-Homoserine => O-Succinyl-L-homoserine. Succinyl-CoA + L-Homoserine <=> CoA + O-Succinyl-L-homoserine (R01777, EC 2.3.1.46). Catalysed by homoserine O-succinyltransferase/O-acetyltransferase: HMPREF1038_01561.
(5) O-Succinyl-L-homoserine => L-Cystathionine. O-Succinyl-L-homoserine + L-Cysteine <=> L-Cystathionine + Succinate (R03260, EC 2.5.1.48). Catalysed by cystathionine gamma-synthase: HMPREF1038_01508.
(6) From the product of step 3: L-Homoserine => O-Phospho-L-homoserine. ATP + L-Homoserine <=> ADP + O-Phospho-L-homoserine (R01771, EC 2.7.1.39). Catalysed by homoserine kinase: thrB (HMPREF1038_01348).
(7) O-Phospho-L-homoserine => L-Cystathionine. Reaction R13363. No gene is listed for this step.
(8) L-Cystathionine => L-Homocysteine. L-Cystathionine + H2O <=> L-Homocysteine + Ammonia + Pyruvate (R01286, EC 4.4.1.13). Catalysed by cysteine-S-conjugate beta-lyase: HMPREF1038_01507.
(9) L-Homocysteine => L-Methionine. 5-Methyltetrahydropteroyltri-L-glutamate + L-Homocysteine <=> Tetrahydropteroyltri-L-glutamate + L-Methionine (R04405, EC 2.1.1.14). Catalysed by 5-methyltetrahydropteroyltriglutamate--homocysteine methyltransferase: HMPREF1038_00610.

## Reaction sequence 3
(1) Chorismate => Anthranilate. Chorismate + Ammonia <=> Anthranilate + Pyruvate + H2O (R00985, EC 4.1.3.27). Catalysed by anthranilate synthase component I: trpE (HMPREF1038_01791); anthranilate synthase component II: trpG (HMPREF1038_01790). Alternatively: Chorismate + L-Glutamine <=> Anthranilate + Pyruvate + L-Glutamate (R00986, EC 4.1.3.27). Catalysed by anthranilate synthase component I: trpE; anthranilate synthase component II: trpG.
(2) Anthranilate => N-(5-Phospho-D-ribosyl)anthranilate. N-(5-Phospho-D-ribosyl)anthranilate + Diphosphate <=> Anthranilate + 5-Phospho-alpha-D-ribose 1-diphosphate (R01073, EC 2.4.2.18). Catalysed by anthranilate phosphoribosyltransferase: trpD (HMPREF1038_01789).
(3) N-(5-Phospho-D-ribosyl)anthranilate <=> 1-(2-Carboxyphenylamino)-1-deoxy-D-ribulose 5-phosphate (R03509, EC 5.3.1.24). Catalysed by phosphoribosylanthranilate isomerase: trpF (HMPREF1038_01787).
(4) 1-(2-Carboxyphenylamino)-1-deoxy-D-ribulose 5-phosphate => Indoleglycerol phosphate. 1-(2-Carboxyphenylamino)-1-deoxy-D-ribulose 5-phosphate <=> Indoleglycerol phosphate + CO2 + H2O (R03508, EC 4.1.1.48). Catalysed by indole-3-glycerol phosphate synthase: trpC (HMPREF1038_01788).
(5) Indoleglycerol phosphate => L-Tryptophan. L-Serine + Indoleglycerol phosphate <=> L-Tryptophan + D-Glyceraldehyde 3-phosphate + H2O (R02722, EC 4.2.1.20). Catalysed by tryptophan synthase alpha chain: trpA (HMPREF1038_01785); tryptophan synthase beta chain: trpB (HMPREF1038_01786).

## Reaction sequence 4
(1) Glycerone phosphate <=> D-Glyceraldehyde 3-phosphate. D-Glyceraldehyde 3-phosphate <=> Glycerone phosphate (R01015, EC 5.3.1.1). Catalysed by triosephosphate isomerase (TIM): HMPREF1038_01559.
(2) D-Glyceraldehyde 3-phosphate <=> 3-Phospho-D-glyceroyl phosphate. D-Glyceraldehyde 3-phosphate + Orthophosphate + NAD+ <=> 3-Phospho-D-glyceroyl phosphate + NADH + H+ (R01061, EC 1.2.1.12). Catalysed by glyceraldehyde 3-phosphate dehydrogenase (phosphorylating): gapA (HMPREF1038_02008).
(3) 3-Phospho-D-glyceroyl phosphate <=> 3-Phospho-D-glycerate. ATP + 3-Phospho-D-glycerate <=> ADP + 3-Phospho-D-glyceroyl phosphate (R01512, EC 2.7.2.3). Catalysed by phosphoglycerate kinase: HMPREF1038_00532.
(4) 3-Phospho-D-glycerate <=> 2-Phospho-D-glycerate. 2-Phospho-D-glycerate <=> 3-Phospho-D-glycerate (R01518, EC 5.4.2.11). Catalysed by 2,3-bisphosphoglycerate-dependent phosphoglycerate mutase: gpmA (HMPREF1038_01640).
(5) 2-Phospho-D-glycerate <=> Phosphoenolpyruvate. 2-Phospho-D-glycerate <=> Phosphoenolpyruvate + H2O (R00658, EC 4.2.1.11). Catalysed by enolase 1/2/3: HMPREF1038_01050.
(6) Phosphoenolpyruvate => Pyruvate. ATP + Pyruvate <=> ADP + Phosphoenolpyruvate (R00200, EC 2.7.1.40). Catalysed by pyruvate kinase: HMPREF1038_00915.

## Reaction sequence 5
(1) L-Glutamate => L-Glutamyl 5-phosphate. ATP + L-Glutamate <=> ADP + L-Glutamyl 5-phosphate (R00239, EC 2.7.2.11). Catalysed by glutamate 5-kinase: HMPREF1038_00951.
(2) L-Glutamyl 5-phosphate => L-Glutamate 5-semialdehyde. L-Glutamate 5-semialdehyde + Orthophosphate + NADP+ <=> L-Glutamyl 5-phosphate + NADPH + H+ (R03313, EC 1.2.1.41). Catalysed by glutamate-5-semialdehyde dehydrogenase: proA (HMPREF1038_00952).
(3) L-Glutamate 5-semialdehyde => (S)-1-Pyrroline-5-carboxylate. L-Glutamate 5-semialdehyde <=> (S)-1-Pyrroline-5-carboxylate + H2O (R03314). Non-enzymatic.
(4) (S)-1-Pyrroline-5-carboxylate => L-Proline. L-Proline + NADP+ <=> (S)-1-Pyrroline-5-carboxylate + NADPH + H+ (R01251, EC 1.5.1.2). Catalysed by pyrroline-5-carboxylate reductase: proC (HMPREF1038_00953).

## Reaction sequence 6
(1) L-Serine => O-Acetyl-L-serine. L-Serine + Acetyl-CoA <=> O-Acetyl-L-serine + CoA (R00586, EC 2.3.1.30). Catalysed by serine O-acetyltransferase: HMPREF1038_00614.
(2) O-Acetyl-L-serine + Hydrogen sulfide => L-Cysteine. O-Acetyl-L-serine + Hydrogen sulfide <=> L-Cysteine + Acetate (R00897, EC 2.5.1.47). Catalysed by cysteine synthase: HMPREF1038_02218.

## Reaction sequence 7 (genes listed for only part of it)
(1) L-Aspartate => 4-Phospho-L-aspartate. Reaction R00480 (lysC), as in step 1 of reaction sequence 2.
(2) 4-Phospho-L-aspartate => L-Aspartate 4-semialdehyde. Reaction R02291 (asd), as in step 2 of reaction sequence 2.
(3) L-Aspartate 4-semialdehyde => (2S,4S)-4-Hydroxy-2,3,4,5-tetrahydrodipicolinate. L-Aspartate 4-semialdehyde + Pyruvate <=> (2S,4S)-4-Hydroxy-2,3,4,5-tetrahydrodipicolinate + H2O (R10147, EC 4.3.3.7). Catalysed by 4-hydroxy-tetrahydrodipicolinate synthase: HMPREF1038_01170.
(4) (2S,4S)-4-Hydroxy-2,3,4,5-tetrahydrodipicolinate => 2,3,4,5-Tetrahydrodipicolinate. 2,3,4,5-Tetrahydrodipicolinate + NAD+ + H2O <=> (2S,4S)-4-Hydroxy-2,3,4,5-tetrahydrodipicolinate + NADH + H+ (R04198, EC 1.17.1.8). Catalysed by 4-hydroxy-tetrahydrodipicolinate reductase: HMPREF1038_01542. Alternatively: 2,3,4,5-Tetrahydrodipicolinate + NADP+ + H2O <=> (2S,4S)-4-Hydroxy-2,3,4,5-tetrahydrodipicolinate + NADPH + H+ (R04199, EC 1.17.1.8). Catalysed by 4-hydroxy-tetrahydrodipicolinate reductase: HMPREF1038_01542.
(5) 2,3,4,5-Tetrahydrodipicolinate => N-Acetyl-L-2-amino-6-oxopimelate. Reaction R04364. No gene is listed for this step.
(6) N-Acetyl-L-2-amino-6-oxopimelate => N6-Acetyl-LL-2,6-diaminoheptanedioate. N6-Acetyl-LL-2,6-diaminoheptanedioate + 2-Oxoglutarate <=> N-Acetyl-L-2-amino-6-oxopimelate + L-Glutamate (R04467, EC 2.6.1.-). Catalysed by aminotransferase: aspC (HMPREF1038_00100).
(7) N6-Acetyl-LL-2,6-diaminoheptanedioate => LL-2,6-Diaminoheptanedioate. N6-Acetyl-LL-2,6-diaminoheptanedioate + H2O <=> Acetate + LL-2,6-Diaminoheptanedioate (R02733, EC 3.5.1.47). Catalysed by N-acetyldiaminopimelate deacetylase: HMPREF1038_02107.
(8) LL-2,6-Diaminoheptanedioate => meso-2,6-Diaminoheptanedioate. Reaction R02735. No gene is listed for this step.
(9) meso-2,6-Diaminoheptanedioate => L-Lysine. meso-2,6-Diaminoheptanedioate <=> L-Lysine + CO2 (R00451, EC 4.1.1.20). Catalysed by diaminopimelate decarboxylase: lysA (HMPREF1038_01959).

## Reaction sequence 8 (genes listed for only part of it)
(1) L-Aspartate => 4-Phospho-L-aspartate. Reaction R00480 (lysC), as in step 1 of reaction sequence 2.
(2) 4-Phospho-L-aspartate => L-Aspartate 4-semialdehyde. Reaction R02291 (asd), as in step 2 of reaction sequence 2.
(3) L-Aspartate 4-semialdehyde => (2S,4S)-4-Hydroxy-2,3,4,5-tetrahydrodipicolinate. Reaction R10147 (HMPREF1038_01170), as in step 3 of reaction sequence 7.
(4) (2S,4S)-4-Hydroxy-2,3,4,5-tetrahydrodipicolinate => 2,3,4,5-Tetrahydrodipicolinate. Reaction R04198 (HMPREF1038_01542), as in step 4 of reaction sequence 7. Alternatively: Reaction R04199 (HMPREF1038_01542), as in step 4 of reaction sequence 7.
(5) 2,3,4,5-Tetrahydrodipicolinate => N-Succinyl-2-L-amino-6-oxoheptanedioate. Succinyl-CoA + 2,3,4,5-Tetrahydrodipicolinate + H2O <=> CoA + N-Succinyl-2-L-amino-6-oxoheptanedioate (R04365, EC 2.3.1.117). Catalysed by 2,3,4,5-tetrahydropyridine-2,6-dicarboxylate N-succinyltransferase: HMPREF1038_02108.
(6) N-Succinyl-2-L-amino-6-oxoheptanedioate => N-Succinyl-LL-2,6-diaminoheptanedioate. Reaction R04475. No gene is listed for this step.
(7) N-Succinyl-LL-2,6-diaminoheptanedioate => LL-2,6-Diaminoheptanedioate. N-Succinyl-LL-2,6-diaminoheptanedioate + H2O <=> Succinate + LL-2,6-Diaminoheptanedioate (R02734, EC 3.5.1.18). Catalysed by succinyl-diaminopimelate desuccinylase: HMPREF1038_00224.
(8) LL-2,6-Diaminoheptanedioate => meso-2,6-Diaminoheptanedioate. Reaction R02735. No gene is listed for this step.
(9) meso-2,6-Diaminoheptanedioate => L-Lysine. Reaction R00451 (lysA), as in step 9 of reaction sequence 7.

## Reaction sequence 9 (genes listed for only part of it)
(1) Phosphoenolpyruvate + D-Erythrose 4-phosphate => 2-Dehydro-3-deoxy-D-arabino-heptonate 7-phosphate. Phosphoenolpyruvate + D-Erythrose 4-phosphate + H2O <=> 2-Dehydro-3-deoxy-D-arabino-heptonate 7-phosphate + Orthophosphate (R01826, EC 2.5.1.54). Catalysed by 3-deoxy-7-phosphoheptulonate synthase: HMPREF1038_01680, HMPREF1038_01681.
(2) 2-Dehydro-3-deoxy-D-arabino-heptonate 7-phosphate => 3-Dehydroquinate. 2-Dehydro-3-deoxy-D-arabino-heptonate 7-phosphate <=> 3-Dehydroquinate + Orthophosphate (R03083, EC 4.2.3.4). Catalysed by 3-dehydroquinate synthase: aroB (HMPREF1038_01363).
(3) 3-Dehydroquinate => 3-Dehydroshikimate. 3-Dehydroquinate <=> 3-Dehydroshikimate + H2O (R03084, EC 4.2.1.10). Catalysed by 3-dehydroquinate dehydratase I: aroD (HMPREF1038_01365).
(4) 3-Dehydroshikimate => Shikimate. Reaction R02413. No gene is listed for this step.
(5) Shikimate => Shikimate 3-phosphate. ATP + Shikimate <=> ADP + Shikimate 3-phosphate (R02412, EC 2.7.1.71). Catalysed by shikimate kinase: aroK (HMPREF1038_01358).
(6) Shikimate 3-phosphate => 5-O-(1-Carboxyvinyl)-3-phosphoshikimate. Phosphoenolpyruvate + Shikimate 3-phosphate <=> Orthophosphate + 5-O-(1-Carboxyvinyl)-3-phosphoshikimate (R03460, EC 2.5.1.19). Catalysed by 3-phosphoshikimate 1-carboxyvinyltransferase: aroA (HMPREF1038_01359).
(7) 5-O-(1-Carboxyvinyl)-3-phosphoshikimate => Chorismate. 5-O-(1-Carboxyvinyl)-3-phosphoshikimate <=> Chorismate + Orthophosphate (R01714, EC 4.2.3.5). Catalysed by chorismate synthase: aroC (HMPREF1038_01362).

## Reaction sequence 10 (genes listed for only part of it)
(1) D-Fructose 6-phosphate + D-Glyceraldehyde 3-phosphate <=> D-Erythrose 4-phosphate + D-Xylulose 5-phosphate (R01067, EC 2.2.1.1). Catalysed by transketolase: tktA (HMPREF1038_01602), HMPREF1038_02025, tktC (HMPREF1038_02143), tktN (HMPREF1038_02144).
(2) D-Erythrose 4-phosphate + D-Fructose 6-phosphate <=> Sedoheptulose 7-phosphate + D-Glyceraldehyde 3-phosphate. Reaction R08575. No gene is listed for this step.
(3) Sedoheptulose 7-phosphate + D-Glyceraldehyde 3-phosphate <=> D-Ribose 5-phosphate + D-Xylulose 5-phosphate (R01641, EC 2.2.1.1). Catalysed by transketolase: tktA, HMPREF1038_02025, tktC, tktN.
(4) D-Xylulose 5-phosphate <=> D-Ribulose 5-phosphate. D-Ribulose 5-phosphate <=> D-Xylulose 5-phosphate (R01529, EC 5.1.3.1). Catalysed by ribulose-phosphate 3-epimerase: rpe (HMPREF1038_01964).
(5) D-Ribulose 5-phosphate <=> D-Ribose 5-phosphate. D-Ribose 5-phosphate <=> D-Ribulose 5-phosphate (R01056, EC 5.3.1.6). Catalysed by ribose 5-phosphate isomerase A: HMPREF1038_00838.

## Reaction sequence 11 (genes listed for only part of it)
(1) L-Methionine => S-Adenosyl-L-methionine. Orthophosphate + Diphosphate + S-Adenosyl-L-methionine <=> ATP + L-Methionine + H2O (R00177, EC 2.5.1.6). Catalysed by S-adenosylmethionine synthetase: metK (HMPREF1038_00773).
(2) S-Adenosyl-L-methionine => S-Adenosyl-L-homocysteine. Reaction R10404. No gene is listed for this step.
(3) S-Adenosyl-L-homocysteine => S-Ribosyl-L-homocysteine. S-Adenosyl-L-homocysteine + H2O <=> S-Ribosyl-L-homocysteine + Adenine (R00194, EC 3.2.2.9). Catalysed by adenosylhomocysteine nucleosidase: pfs (HMPREF1038_01011).
(4) S-Ribosyl-L-homocysteine => L-Homocysteine. S-Ribosyl-L-homocysteine <=> (S)-4,5-Dihydroxypentane-2,3-dione + L-Homocysteine (R01291, EC 4.4.1.21). Catalysed by S-ribosylhomocysteine lyase: HMPREF1038_00388.
(5) L-Homocysteine => L-Cystathionine. Reaction R10305. No gene is listed for this step.
(6) L-Cystathionine => L-Cysteine. Reaction R01001. No gene is listed for this step.

## Reaction sequence 12 (genes listed for only part of it)
(1) Chorismate <=> Prephenate (R01715, EC 5.4.99.5). Catalysed by chorismate mutase: aroH (HMPREF1038_01302).
(2) Prephenate => Phenylpyruvate. Prephenate <=> Phenylpyruvate + H2O + CO2 (R01373, EC 4.2.1.51). Catalysed by prephenate dehydratase: pheA (HMPREF1038_01357).
(3) Phenylpyruvate => L-Phenylalanine. Reaction R00694. No gene is listed for this step.

## Reaction sequence 13 (genes listed for only part of it)
(1) D-Ribulose 5-phosphate + Formaldehyde <=> D-arabino-Hex-3-ulose 6-phosphate. Reaction R05338. No gene is listed for this step.
(2) D-arabino-Hex-3-ulose 6-phosphate <=> D-Fructose 6-phosphate. Reaction R05339. No gene is listed for this step.
(3) D-Fructose 6-phosphate <=> D-Fructose 1,6-bisphosphate. ATP + D-Fructose 6-phosphate <=> ADP + D-Fructose 1,6-bisphosphate (R00756, EC 2.7.1.11). Catalysed by 6-phosphofructokinase 1: HMPREF1038_00914.
(4) D-Fructose 1,6-bisphosphate <=> D-Glyceraldehyde 3-phosphate. D-Fructose 1,6-bisphosphate <=> Glycerone phosphate + D-Glyceraldehyde 3-phosphate (R01068, EC 4.1.2.13). Catalysed by fructose-bisphosphate aldolase, class II: HMPREF1038_00627.

## Further reactions
L-Threonine => 2-Oxobutanoate. L-Threonine <=> 2-Oxobutanoate + Ammonia (R00996, EC 4.3.1.19). Catalysed by threonine dehydratase: ilvA (HMPREF1038_00491).
Carbamoyl phosphate + L-Ornithine => L-Citrulline. Carbamoyl phosphate + L-Ornithine <=> Orthophosphate + L-Citrulline (R01398, EC 2.1.3.3). Catalysed by ornithine carbamoyltransferase: arcB (HMPREF1038_02159).
O-Phospho-L-homoserine => L-Threonine. O-Phospho-L-homoserine + H2O <=> L-Threonine + Orthophosphate (R01466, EC 4.2.3.1). Catalysed by threonine synthase: HMPREF1038_02063.
(R)-2-Methylmalate => 2-Methylmaleate. (R)-2-Methylmalate <=> 2-Methylmaleate + H2O (R03896, EC 4.2.1.35). Catalysed by 3-isopropylmalate/(R)-2-methylmalate dehydratase small subunit: HMPREF1038_01258.
2-Methylmaleate => D-erythro-3-Methylmalate. 2-Methylmaleate + H2O <=> D-erythro-3-Methylmalate (R03898, EC 4.2.1.35). Catalysed by 3-isopropylmalate/(R)-2-methylmalate dehydratase small subunit: HMPREF1038_01258.
D-erythro-3-Methylmalate => 2-Oxobutanoate. 2-Oxobutanoate + CO2 + NADH + H+ <=> D-erythro-3-Methylmalate + NAD+ (R00994, EC 1.1.1.85). Catalysed by 3-isopropylmalate dehydrogenase: leuB (HMPREF1038_01260).
Prephenate => 3-(4-Hydroxyphenyl)pyruvate. Prephenate + NAD+ <=> 3-(4-Hydroxyphenyl)pyruvate + CO2 + NADH + H+ (R01728, EC 1.3.1.12). Catalysed by prephenate dehydrogenase: tyrA (HMPREF1038_01361).
L-Arogenate => L-Phenylalanine. L-Arogenate <=> L-Phenylalanine + H2O + CO2 (R00691, EC 4.2.1.51). Catalysed by prephenate dehydratase: pheA.
D-Ribose 5-phosphate => 5-Phospho-alpha-D-ribose 1-diphosphate. ATP + D-Ribose 5-phosphate <=> AMP + 5-Phospho-alpha-D-ribose 1-diphosphate (R01049, EC 2.7.6.1). Catalysed by ribose-phosphate pyrophosphokinase: HMPREF1038_00092, HMPREF1038_01085.
alpha-Isopropylmalate => (2R,3S)-3-Isopropylmalate. (2R,3S)-3-Isopropylmalate <=> alpha-Isopropylmalate (R10170, EC 4.2.1.33). Catalysed by 3-isopropylmalate/(R)-2-methylmalate dehydratase small subunit: HMPREF1038_01258.
(2R,3S)-3-Isopropylmalate => 4-Methyl-2-oxopentanoate. (2R,3S)-3-Isopropylmalate + NAD+ <=> 4-Methyl-2-oxopentanoate + CO2 + NADH + H+ (R10052, EC 1.1.1.85). Catalysed by 3-isopropylmalate dehydrogenase: leuB.
L-Aspartate => L-Asparagine. ATP + L-Aspartate + Ammonia <=> AMP + Diphosphate + L-Asparagine (R00483, EC 6.3.1.1). Catalysed by aspartate--ammonia ligase: asnA (HMPREF1038_01953).
L-Glutamate => L-Glutamine. ATP + L-Glutamate + Ammonia <=> ADP + Orthophosphate + L-Glutamine (R00253, EC 6.3.1.2). Catalysed by glutamine synthetase: HMPREF1038_00535.
Glycine <=> L-Serine. 5,10-Methylenetetrahydrofolate + Glycine + H2O <=> Tetrahydrofolate + L-Serine (R00945, EC 2.1.2.1). Catalysed by glycine hydroxymethyltransferase: glyA (HMPREF1038_01162).
L-Serine => Pyruvate. L-Serine <=> Pyruvate + Ammonia (R00220, EC 4.3.1.17, 4.3.1.19). Catalysed by L-serine dehydratase: HMPREF1038_00166, HMPREF1038_00167; threonine dehydratase: ilvA.
2-Oxoglutarate <=> L-Glutamate. L-Alanine + 2-Oxoglutarate <=> Pyruvate + L-Glutamate (R00258, EC 2.6.1.2). Catalysed by alanine-synthesizing transaminase: HMPREF1038_01979.
(S)-1-Pyrroline-5-carboxylate => L-Proline. L-Proline + NAD+ <=> (S)-1-Pyrroline-5-carboxylate + NADH + H+ (R01248, EC 1.5.1.2). Catalysed by pyrroline-5-carboxylate reductase: proC.
O-Phospho-L-serine => L-Cysteine. O-Phospho-L-serine + Hydrogen sulfide <=> L-Cysteine + Orthophosphate (R07274, EC 2.5.1.47). Catalysed by cysteine synthase: HMPREF1038_02218.
L-Leucine <=> 4-Methyl-2-oxopentanoate. L-Leucine + 2-Oxoglutarate <=> 4-Methyl-2-oxopentanoate + L-Glutamate (R01090, EC 2.6.1.42). Catalysed by branched-chain amino acid aminotransferase: ilvE.

The pathway described above: Biosynthesis of amino acids - Streptococcus pneumoniae gamPNI0373 (virulent serotype 1)
KEGG pathway spng01230
Class: Pathway map

This map presents a modular architecture of the biosynthesis pathways of twenty amino acids, which may be viewed as consisting of the core part and its extensions. The core part is the KEGG module for conversion of three-carbon compounds from glyceraldehyde-3P to pyruvate, together with the pathways around serine and glycine. This KEGG module is the most conserved one in the KEGG MODULE database and is found in almost all the completely sequenced genomes. The extensions are the pathways containing the reaction modules RM001, RM033, RM032, and RM002 for biosynthesis of branched-chain amino acids (left) and basic amino acids (bottom), and the pathways for biosynthesis of histidine and aromatic amino acids (top right). It is interesting to note that the so-called essential amino acids that cannot be synthesized in human and other organisms generally appear in these extensions. Furthermore, the bottom extension of basic amino acids appears to be most divergent containing multiple pathways for lysine biosynthesis and multiple gene sets for arginine biosynthesis.

## Modules complete in this genome
Valine/isoleucine biosynthesis, pyruvate => valine / 2-oxobutanoate => isoleucine (M00019)
Cysteine biosynthesis, serine => cysteine (M00021)
Tryptophan biosynthesis, chorismate => tryptophan (M00023)
Glycolysis, core module involving three-carbon compounds (M00002)
PRPP biosynthesis, ribose-5P => PRPP (M00005)
Proline biosynthesis, glutamate => proline (M00015)
Methionine biosynthesis, aspartate => homoserine => methionine (M00017)
Threonine biosynthesis, aspartate => homoserine => threonine (M00018)
Isoleucine biosynthesis, threonine => 2-oxobutanoate => isoleucine (M00570)
